filtered-Reactions.tbl (DriesClose/Validation-PaRMMoSaHN): L-histidine degradation III
Organism: an organism or community that the file does not name
6 reactions and 11 genes.

reaction | equation | compartment | EC | gene rule | PMID
rxn00867_c0: L-histidine ammonia-lyase (urocanate-forming) | L-Histidine -> NH3 + Urocanate | cytosol | 4.3.1.3 | OCPOBL_01410 or OCPOBL_11420 or OCPOBL_11455 or OCPOBL_11550 or OCPOBL_14640 or OCPOBL_25810 | -
rxn02085_c0: 4,5-Dihydro-4-oxo-5-imidazolepropanoate hydro-lyase | H2O + Urocanate -> H+ + 4-Imidazolone-5-propanoate | cytosol | 4.2.1.49 | OCPOBL_01395 or OCPOBL_11375 or OCPOBL_11525 | -
rxn01642_c0: 4-imidazolone-5-propanoate amidohydrolase | H+ + H2O + 4-Imidazolone-5-propanoate -> N-Formimino-L-glutamate | cytosol | 3.5.2.7 | OCPOBL_11370 | -
rxn01641_c0: 5-Formiminotetrahydrofolate:L-glutamate N-formiminotransferase | L-Glutamate + 5-Formiminotetrahydrofolate <-> Tetrahydrofolate + N-Formimino-L-glutamate | cytosol | 2.1.2.5, 2.1.2.6 | OCPOBL_11365 | -
rxn02283_c0: 5-Formyltetrahydrofolate:L-glutamate N-formiminotransferase | H+ + Tetrahydrofolate + N-Formyl-L-glutamate -> L-Glutamate + 5-Formyltetrahydrofolate | cytosol | 2.1.2.5, 2.1.2.6 | OCPOBL_11365 | -
rxn01654_c0: 5-Formiminotetrahydrofolate ammonia-lyase (cyclizing) | 2 H+ + 5-Formiminotetrahydrofolate -> NH3 + 5-10-Methenyltetrahydrofolate | cytosol | 4.3.1.4 | OCPOBL_11365 | -

Genes: OCPOBL_01410, OCPOBL_11420, OCPOBL_11455, OCPOBL_11550, OCPOBL_14640, OCPOBL_25810, OCPOBL_11365, OCPOBL_11370, OCPOBL_01395, OCPOBL_11375, OCPOBL_11525